Lactobacillus paracasei subsp. paracasei Lpp228 (Tjmoutinho/Lactobacillus): Fructose and mannose metabolism
Organism: Lacticaseibacillus paracasei subsp. paracasei Lpp228
8 reactions and 12 genes.
The model file names no subsystems; reactions are grouped by the subsystem or pathway that their identifiers have in BiGG, VMH, KEGG or MetaCyc, so a group may be only a fragment of its pathway.

- NADPH + H+ + L-Sorbose 1P ⇌ NADP + Sorbitol 6-phosphate in the cytosol. rxn02313 (EC 1.1.1.-), encoded by 1256205_._3_._peg_._141.
- NAD + Sorbitol 6-phosphate ⇌ NADH + H+ + D-fructose-6-phosphate in the cytosol. D-sorbitol-6-phosphate:NAD 2-oxidoreductase (EC 1.1.1.140), encoded by 1256205_._3_._peg_._152 or 1256205_._3_._peg_._152.
- ATP + L-Fucose ⇌ ADP + H+ + L-Fucose 1-phosphate in the cytosol. ATP:6-deoxy-L-galactose 1-phosphotransferase (EC 2.7.1.52), encoded by 1256205_._3_._peg_._2253.
- ATP + D-Fructose ⇌ ADP + H+ + D-fructose-1-phosphate in the cytosol. ATP:D-fructose 1-phosphotransferase (EC 2.7.1.3), encoded by 1256205_._3_._peg_._2087.
- ATP + D-fructose-1-phosphate ⇌ ADP + H+ + D-fructose-1,6-bisphosphate in the cytosol. ATP:D-fructose-1-phosphate 6-phosphotransferase (EC 2.7.1.56), encoded by ((1256205_._3_._peg_._1736 or 1256205_._3_._peg_._867) and 1256205_._3_._peg_._2253) or 1256205_._3_._peg_._1723.
- D-fructose-1-phosphate ⇌ Glycerone-phosphate + D-Glyceraldehyde in the cytosol. D-Fructose 1-phosphate D-glyceraldehyde-3-phosphate-lyase (EC 4.1.2.13), encoded by 1256205_._3_._peg_._57 or 1256205_._3_._peg_._639.
- L-Rhamnulose 1-phosphate ⇌ Glycerone-phosphate + L-Lactaldehyde in the cytosol. L-Rhamnulose-1-phosphate lactaldehyde-lyase (EC 4.1.2.19), encoded by 1256205_._3_._peg_._357 or 1256205_._3_._peg_._943.
- D-mannose-6-phosphate ⇌ D-Mannose1-phosphate in the cytosol. D-Mannose 6-phosphate 1,6-phosphomutase (EC 5.4.2.8), encoded by 1256205_._3_._peg_._1653.